Methane metabolism in Vibrio cholerae serotype O1 (strain M66-2)
Subsystem of Path2Models BMID000000141314, a genome-scale metabolic model of Vibrio cholerae serotype O1 (strain M66-2). It holds 25 reactions and 62 genes.
The model assigns no subsystems; reactions are grouped by the KEGG pathway of their KEGG reaction, so a group may be only a fragment of its pathway. Arrows are two-way because the pipeline did not curate directions.

1. D-fructose-1,6-bisphosphate D-glyceraldehyde-3-phosphate-lyase (glycerone-phosphate-forming) (MNXR2184_i), EC 4.1.2.13
   D-fructofuranose 1,6-bisphosphate(4-) ⇌ D-glyceraldehyde 3-phosphate + glycerone phosphate  (intracellular)
   Genes: VCM66_0463 or MetaCyc_GJAW_507_MONOMER
   KEGG R01068, R01070

2. ATP:D-fructose-6-phosphate 1-phosphotransferase (MNXR39694_i), EC 2.7.1.11
   H(+) + D-fructofuranose 1,6-bisphosphate(4-) + ADP ⇌ ATP + beta-D-fructofuranose 6-phosphate(2-)  (intracellular)
   Genes: VCM66_2609 or VCM66_2465 or VCM66_2608 or MetaCyc_GJAW_2694_MONOMER
   KEGG R00756, R04779

3. D-Fructose-1,6-bisphosphate 1-phosphohydrolase (MNXR39683_i), EC 3.1.3.11
   H2O + D-fructofuranose 1,6-bisphosphate(4-) ⇌ beta-D-fructofuranose 6-phosphate(2-) + phosphate  (intracellular)
   Genes: VCM66_2465 or VCM66_2608 or VCM66_2609 or MetaCyc_GJAW_2693_MONOMER or MetaCyc_GJAW_2551_MONOMER
   KEGG R00762, R04780

4. 3-Phosphoserine:2-oxoglutarate aminotransferase (MNXR32268_i), EC 2.6.1.52
   2-oxoglutarate + O-phospho-L-serine ⇌ 3-phospho-hydroxypyruvate + L-glutamate  (intracellular)
   Genes: VCM66_1114 or MetaCyc_GJAW_1176_MONOMER
   KEGG R04173

5. 3-Phospho-D-glycerate:NAD+ 2-oxidoreductase (MNXR4184_i), EC 1.1.1.95
   H(+) + NADH(2-) + 3-phospho-hydroxypyruvate ⇌ 3-phospho-D-glycerate + NAD(+)  (intracellular)
   Genes: VCM66_2403 or VCM66_A0588 or MetaCyc_GJAW_3355_MONOMER or MetaCyc_GJAW_2482_MONOMER
   KEGG R01513

6. 2-Phospho-D-glycerate 2,3-phosphomutase (MNXR4195_i), EC 5.4.2.1, 5.4.2.4
   3-phospho-D-glycerate ⇌ 2-phospho-D-glycerate  (intracellular)
   Genes: VCM66_0320 or VCM66_1195 or MetaCyc_GJAW_344_MONOMER
   KEGG R01518

7. 2-phospho-D-glycerate hydro-lyase (phosphoenolpyruvate-forming) (MNXR1898_i), EC 4.2.1.11
   H2O + phosphoenolpyruvate ⇌ 2-phospho-D-glycerate  (intracellular)
   Genes: VCM66_2370 or MetaCyc_GJAW_2449_MONOMER
   KEGG R00658

8. (S)-malate:NAD+ oxidoreductase (MNXR3464_i), EC 1.1.1.299, 1.1.1.37, 1.1.1.38
   H(+) + NADH(2-) + oxaloacetate ⇌ NAD(+) + (S)-malate  (intracellular)
   Genes: VCM66_0417 or MetaCyc_GJAW_2686_MONOMER or MetaCyc_GJAW_453_MONOMER
   KEGG R00342

9. D-Glycerate:NAD+ 2-oxidoreductase (MNXR2769_i), EC 1.1.1.26, 1.1.1.29, 1.1.1.79, 1.1.1.81
   H(+) + NADH(2-) + 3-hydroxypyruvate ⇌ D-glycerate + NAD(+)  (intracellular)
   Genes: VCM66_2426
   KEGG R01388

10. Formate:NAD+ oxidoreductase (MNXR2200_i), EC 1.2.1.2
   formate + NAD(+) ⇌ NADH(2-) + CO(2)  (intracellular)
   Genes: VCM66_1453 or VCM66_1454 or VCM66_1455 or MetaCyc_GJAW_1519_MONOMER or MetaCyc_GJAW_1520_MONOMER or MetaCyc_GJAW_1521_MONOMER
   KEGG R00519

11. phosphate:oxaloacetate carboxy-lyase (adding phosphate;phosphoenolpyruvate-forming) (MNXR4381_i), EC 4.1.1.31
   H(+) + oxaloacetate + phosphate ⇌ CO(2) + H2O + phosphoenolpyruvate  (intracellular)
   Genes: VCM66_2566 or VCM66_2658
   KEGG R00345

12. pyruvate:ferredoxin 2-oxidoreductase (CoA-acetylating) (MNXR56605_i), EC 1.2.7.-, 1.2.7.1
   H(+) + CO(2) + reduced ferredoxin + acetyl-CoA(4-) ⇌ CoA + oxidized ferredoxin + pyruvate  (intracellular)
   Genes: VCM66_1789 or VCM66_2335 or VCM66_2336 or VCM66_2337 or VCM66_2558 or VCM66_A0489
   KEGG R01196

13. ATP:pyruvate,water phosphotransferase (MNXR4414_i), EC 2.7.9.2
   H2O + pyruvate + ATP ⇌ 2 H(+) + AMP + phosphoenolpyruvate + phosphate  (intracellular)
   Genes: VCM66_A0946 or VCM66_0470 or VCM66_1932 or VCM66_A0666 or MetaCyc_GJAW_3714_MONOMER
   KEGG R00199

14. formate:NADP+ oxidoreductase (MNXR6148_i), EC 1.2.1.2, 1.2.1.43
   formate + NADP(+) ⇌ CO(2) + NADPH  (intracellular)
   Genes: VCM66_1453 or VCM66_1454 or VCM66_1455 or MetaCyc_GJAW_1519_MONOMER or MetaCyc_GJAW_1520_MONOMER or MetaCyc_GJAW_1521_MONOMER
   KEGG R00134

15. methanol:NAD+ oxidoreductase (MNXR640_i), EC 1.1.1.244
   H(+) + NADH(2-) + formaldehyde ⇌ methanol + NAD(+)  (intracellular)
   Genes: VCM66_1501 or VCM66_1525
   KEGG R00605

16. Methanol:oxygen oxidereductase (MNXR10335_i), EC 1.1.3.13
   hydrogen peroxide + formaldehyde ⇌ methanol + dioxygen  (intracellular)
   Genes: VCM66_1501 or VCM66_1525
   KEGG R00608

17. methanol:ferricytochrome-c oxidoreductase (MNXR14745_i), EC 1.1.2.7
   2 H(+) + 2 ferrocytochrome c + formaldehyde ⇌ methanol + 2 ferricytochrome c  (intracellular)
   Genes: VCM66_1501 or VCM66_1525
   KEGG R01146

18. O-phospho-L-serine phosphohydrolase (MNXR4486_i), EC 3.1.3.2, 3.1.3.26, 3.1.3.3, 3.1.3.8
   H2O + O-phospho-L-serine ⇌ L-serine + phosphate  (intracellular)
   Genes: VCM66_2268 or MetaCyc_GJAW_2349_MONOMER
   KEGG R00582

19. L-Serine:glyoxylate aminotransferase (MNXR5465_i), EC 2.6.1.45
   L-serine + glyoxylate ⇌ glycine + 3-hydroxypyruvate  (intracellular)
   Genes: VCM66_0377 or VCM66_0897 or VCM66_A0277
   KEGG R00588

20. 5,10-Methylenetetrahydrofolate:glycine hydroxymethyltransferase (MNXR2619_i), EC 2.1.2.1
   (6R)-5,10-methylenetetrahydrofolate + H2O + glycine ⇌ L-serine + (6S)-5,6,7,8-tetrahydrofolate  (intracellular)
   Genes: VCM66_0897 or VCM66_A0277 or VCM66_A0279 or MetaCyc_GJAW_3052_MONOMER or MetaCyc_GJAW_3054_MONOMER or MetaCyc_GJAW_958_MONOMER
   KEGG R00945

21. 5,10-methylenetetrahydromethanopterin:glycine hydroxymethyltransferase (MNXR18595_i), EC 2.1.2.-, 2.1.2.1
   H2O + glycine + 5,10-methylenetetrahydromethanopterin(3-) ⇌ L-serine + 5,6,7,8-tetrahydromethanopterin(3-)  (intracellular)
   Genes: VCM66_0897 or VCM66_A0277
   KEGG R09099

22. acetyl-CoA:phosphate acetyltransferase (MNXR4502_i), EC 2.3.1.8
   CoA + acetyl phosphate(2-) ⇌ acetyl-CoA(4-) + phosphate  (intracellular)
   Genes: VCM66_1053 or MetaCyc_GJAW_1115_MONOMER
   KEGG R00230

23. Acetate:CoA ligase (AMP-forming) (MNXR453_i), EC 6.2.1.1
   diphosphate(3-) + AMP + acetyl-CoA(4-) ⇌ CoA + acetate + ATP  (intracellular)
   Genes: VCM66_0283 or MetaCyc_GJAW_3556_MONOMER or MetaCyc_GJAW_298_MONOMER
   KEGG R00235

24. ATP:acetate phosphotransferase (MNXR390_i), EC 2.7.2.1, 2.7.2.15
   acetyl phosphate(2-) + ADP ⇌ acetate + ATP  (intracellular)
   Genes: VCM66_1054 or VCM66_A0231 or MetaCyc_GJAW_3008_MONOMER or MetaCyc_GJAW_1116_MONOMER
   KEGG R00315

25. S-(hydroxymethyl)glutathione synthase (MNXR2064_i), EC 4.4.1.22
   formaldehyde + glutathione ⇌ S-(hydroxymethyl)glutathione(1-)  (intracellular)
   KEGG R06982